Model Exported from COBRA Toolbox (mfondi/CDKL5_recombinant_production): Transport
Organism: an organism or community that the file does not name
90 reactions and 76 genes.
The model file names no subsystems; reactions are grouped by the subsystem or pathway that their identifiers have in BiGG, VMH, KEGG or MetaCyc, so a group may be only a fragment of its pathway.

- NH3 [extracellular] <-> NH3 [cytosol]. Ammonia transport via diffusion, encoded by COBRAProtein44 [PSHA_RS11135].
- H+ [extracellular] + ocdca [extracellular] <-> H+ [cytosol] + ocdca [cytosol]. Octadecanoate transport via proton symport, encoded by COBRAProtein47 [PSHA_RS11955].
- H+ [extracellular] + Choline [extracellular] <-> H+ [cytosol] + Choline [cytosol]. choline transport via proton symport, encoded by COBRAProtein92 [PSHA_RS07070] or COBRAProtein93 [PSHA_RS10085].
- H+ [extracellular] + HYXN [extracellular] <-> H+ [cytosol] + HYXN [cytosol]. Hypoxanthine ion-coupled transport, encoded by COBRAProtein115 [PSHA_RS05755].
- L-Glutamate [extracellular] + Na+ [extracellular] <-> L-Glutamate [cytosol] + Na+ [cytosol]. GLUt4i, encoded by COBRAProtein118 [PSHA_RS10315] or COBRAProtein119 [PSHA_RS09470].
- L-Glutamate [extracellular] + H+ [extracellular] <-> L-Glutamate [cytosol] + H+ [cytosol]. GLUt2, encoded by COBRAProtein119 [PSHA_RS09470].
- H2O [cytosol] + ATP [cytosol] + Vitamin B12 [extracellular] -> ADP [cytosol] + Phosphate [cytosol] + H+ [cytosol] + Vitamin B12 [cytosol]. Vitamin ABC transport, encoded by COBRAProtein152 [PSHA_RS12635] and COBRAProtein153 [PSHA_RS12615].
- L-Serine [extracellular] + H+ [extracellular] <-> L-Serine [cytosol] + H+ [cytosol]. SERt2 (EC 2.A.42.-.-), encoded by COBRAProtein157 [PSHA_RS01005].
- H+ [extracellular] + L-Threonine [extracellular] <-> H+ [cytosol] + L-Threonine [cytosol]. Threonine transport, encoded by COBRAProtein157 [PSHA_RS01005].
- H+ [extracellular] + Inosine [extracellular] <-> H+ [cytosol] + Inosine [cytosol]. INSt2r, encoded by COBRAProtein175 [PSHA_RS15250].
- Zn2+ [cytosol] + H+ [extracellular] + K+ [extracellular] <-> Zn2+ [extracellular] + H+ [cytosol] + K+ [cytosol]. ZN2t4, encoded by COBRAProtein187 [PSHA_RS16235].
- H2O [cytosol] + ATP [cytosol] + Phosphate [extracellular] -> ADP [cytosol] + 2 Phosphate [cytosol] + H+ [cytosol]. Orthophosphate-ABC transport (EC 3.6.3.27, 3.A.1.7.-, 7.3.2.1), encoded by COBRAProtein188 [PSHA_RS01540] and COBRAProtein189 [PSHA_RS01535] and COBRAProtein190 [PSHA_RS01530] and COBRAProtein191 [PSHA_RS02940].
- PAN [extracellular] + Na+ [extracellular] <-> PAN [cytosol] + Na+ [cytosol]. Pantothenate sodium symporter, encoded by COBRAProtein196 [PSHA_RS16970].
- H2O [cytosol] + ATP [cytosol] + Fe2+ [extracellular] -> ADP [cytosol] + Phosphate [cytosol] + H+ [cytosol] + Fe2+ [cytosol]. iron (II) transport via ABC system, encoded by COBRAProtein207 [UNIVERSAL].
- 0.5 O2 [cytosol] + 2 H+ [cytosol] + Menaquinol 8 [cytosol] -> H2O [cytosol] + 2 H+ [extracellular] + Menaquinone 8 [cytosol]. cytochrome oxidase bd (menaquinol-8: 2 protons), encoded by (COBRAProtein216 [PSHA_RS10995] and COBRAProtein217 [PSHA_RS11000] and COBRAProtein218 [PSHA_RS11005] and COBRAProtein219 [PSHA_RS11010]) or (COBRAProtein220 [PSHA_RS12460] and COBRAProtein221 [PSHA_RS12455]) or (COBRAProtein222 [PSHA_RS09970] and COBRAProtein223 [PSHA_RS09975]) or COBRAProtein78 [PSHA_RS08095].
- H2O [cytosol] + ATP [cytosol] + Sulfate [extracellular] -> ADP [cytosol] + Phosphate [cytosol] + Sulfate [cytosol] + H+ [cytosol]. Sulfate-ABC transport (EC 3.6.3.25), encoded by COBRAProtein228 [PSHA_RS05260].
- Sulfate [extracellular] + H+ [extracellular] <-> Sulfate [cytosol] + H+ [cytosol]. sulfate transport in via proton symport (EC 2.A.53.-.-), encoded by COBRAProtein438 [PSHA_RS06900].
- H+ [extracellular] + Cytidine [extracellular] <-> H+ [cytosol] + Cytidine [cytosol]. Cytidine ion-coupled transport, encoded by COBRAProtein175 [PSHA_RS15250].
- L-Lysine [cytosol] + H+ [extracellular] <-> L-Lysine [extracellular] + H+ [cytosol]. LYSt3r, encoded by COBRAProtein238 [PSHA_RS15105] or COBRAProtein239 [PSHA_RS06100].
- H+ [extracellular] + Deoxyguanosine [extracellular] <-> H+ [cytosol] + Deoxyguanosine [cytosol]. deoxyguanosine transport in via proton symport, encoded by COBRAProtein175 [PSHA_RS15250].
- Cl- [extracellular] <-> Cl- [cytosol]. chlorideion transport out via diffusion, encoded by COBRAProtein207 [UNIVERSAL].
- Mn2+ [extracellular] + H+ [extracellular] -> Mn2+ [cytosol] + H+ [cytosol]. manganese transport in via proton symport (EC 2.A.55.-.-), encoded by COBRAProtein255 [PSHA_RS08365].
- H+ [extracellular] + Butyrate [extracellular] <-> H+ [cytosol] + Butyrate [cytosol]. butanoate transport in via proton symport, encoded by COBRAProtein266 [PSHA_RS00695].
- H+ [extracellular] + Uridine [extracellular] <-> H+ [cytosol] + Uridine [cytosol]. Uridine ion-coupled transport, encoded by COBRAProtein175 [PSHA_RS15250].
- H+ [extracellular] + K+ [cytosol] <-> H+ [cytosol] + K+ [extracellular]. potassium transport out via proton antiport (EC 2.A.37.-.-), encoded by COBRAProtein317 [PSHA_RS00100] and COBRAProtein318 [PSHA_RS00075].
- PPi [cytosol] + H+ [cytosol] -> PPi [extracellular] + H+ [extracellular]. phosphate ABC transporter permease protein, encoded by COBRAProtein320 [PSHA_RS01555].
- H+ [extracellular] + Thymidine [extracellular] <-> H+ [cytosol] + Thymidine [cytosol]. Thymidine ion-coupled transport, encoded by COBRAProtein175 [PSHA_RS15250].
- K+ [extracellular] <-> K+ [cytosol]. Potassium uptake (EC 1.A.1.-.-), encoded by COBRAProtein363 [PSHA_RS03485] or COBRAProtein364 [PSHA_RS12590] or COBRAProtein365 [PSHA_RS12410] or COBRAProtein366 [PSHA_RS04620] or COBRAProtein367 [PSHA_RS10770].
- H2O [extracellular] <-> H2O [cytosol]. H2Ot5, spontaneous (no gene).
- H2O [cytosol] + ATP [cytosol] + Cd2+ [cytosol] -> ADP [cytosol] + Phosphate [cytosol] + H+ [cytosol] + Cd2+ [extracellular]. cadmium transport out via ABC system (EC 3.6.3.3, 3.6.3.46, 3.A.3.-.-), encoded by COBRAProtein394 [PSHA_RS04940].
- H+ [extracellular] + K+ [extracellular] + Cd2+ [cytosol] <-> H+ [cytosol] + K+ [cytosol] + Cd2+ [extracellular]. cadminum transport out via antiport, encoded by COBRAProtein187 [PSHA_RS16235].
- H2O [cytosol] + ATP [cytosol] + Amylotriose [extracellular] -> ADP [cytosol] + Phosphate [cytosol] + H+ [cytosol] + Amylotriose [cytosol]. Maltotriose transport via ABC system (EC 3.6.3.18), encoded by COBRAProtein395 [PSHA_RS15900].
- (R)-3-Hydroxybutanoate [extracellular] <-> (R)-3-Hydroxybutanoate [cytosol]. transport of (r)-3-hydroxybutanoate [extraorganism-cytosol](passive), encoded by COBRAProtein422 [PSHA_RS14470].
- H2O [cytosol] + ATP [cytosol] + fe3 [extracellular] -> ADP [cytosol] + Phosphate [cytosol] + H+ [cytosol] + fe3 [cytosol]. Fe3+-ABC transport (EC 3.6.3.30, 7.2.2.e), encoded by COBRAProtein207 [UNIVERSAL].
- H2O [cytosol] + ATP [cytosol] + Hg2+ [cytosol] -> ADP [cytosol] + Phosphate [cytosol] + H+ [cytosol] + Hg2+ [extracellular]. Mercury (Hg+2) ABC transporter, encoded by COBRAProtein394 [PSHA_RS04940].
- O2 [extracellular] <-> O2 [cytosol]. O2 transport via diffusion, spontaneous (no gene).
- CO2 [extracellular] <-> CO2 [cytosol]. CO2 transport via diffusion, spontaneous (no gene).
- H+ [extracellular] + Palmitate [extracellular] <-> H+ [cytosol] + Palmitate [cytosol]. Hexadecanoate transport via proton symport, encoded by COBRAProtein47 [PSHA_RS11955].
- H+ [extracellular] + Deoxyuridine [extracellular] <-> H+ [cytosol] + Deoxyuridine [cytosol]. deoxyuridine transport in via proton symport, encoded by COBRAProtein175 [PSHA_RS15250].
- H+ [extracellular] + Deoxyinosine [extracellular] <-> H+ [cytosol] + Deoxyinosine [cytosol]. deoxyinosine transport in via proton symport, encoded by COBRAProtein175 [PSHA_RS15250].
- H2O [cytosol] + ATP [cytosol] + Cbl [extracellular] -> ADP [cytosol] + Phosphate [cytosol] + H+ [cytosol] + Cbl [cytosol]. Cob(1)alamin transport via ABC system (EC 3.6.3.33), encoded by COBRAProtein152 [PSHA_RS12635] and COBRAProtein153 [PSHA_RS12615] and COBRAProtein476 [PSHA_RS11225].
- 0.5 O2 [cytosol] + 2.5 H+ [cytosol] + Ubiquinol-8 [cytosol] -> H2O [cytosol] + 2.5 H+ [extracellular] + Ubiquinone-8 [cytosol]. cytochrome oxidase bo3 (ubiquinol-8: 2.5 protons), encoded by (COBRAProtein216 [PSHA_RS10995] and COBRAProtein217 [PSHA_RS11000] and COBRAProtein218 [PSHA_RS11005] and COBRAProtein219 [PSHA_RS11010]) or (COBRAProtein220 [PSHA_RS12460] and COBRAProtein221 [PSHA_RS12455]) or (COBRAProtein222 [PSHA_RS09970] and COBRAProtein223 [PSHA_RS09975] and COBRAProtein478 [PSHA_RS09985] and COBRAProtein479 [PSHA_RS09990]) or COBRAProtein78 [PSHA_RS08095].
- 0.5 O2 [cytosol] + 6 H+ [cytosol] + 2 Cytochrome c2+ [cytosol] <-> H2O [cytosol] + 4 H+ [extracellular] + 2 Cytochrome c3+ [cytosol]. cytochrome-c oxidase (H+/e- = 2) (EC 1.9.3.1), encoded by COBRAProtein483 [PSHA_RS14080] and COBRAProtein484 [PSHA_RS14090] and COBRAProtein485 [PSHA_RS14095].
- H+ [cytosol] + Na+ [extracellular] <-> H+ [extracellular] + Na+ [cytosol]. Proton sodium antiport, encoded by COBRAProtein492 [PSHA_RS06155] or (COBRAProtein493 [PSHA_RS16525] and COBRAProtein494 [PSHA_RS09930]) or COBRAProtein495 [PSHA_RS02555] or COBRAProtein496 [PSHA_RS17505].
- Glycine [extracellular] + Na+ [extracellular] <-> Glycine [cytosol] + Na+ [cytosol]. glycine reversible transport via sodium symport, encoded by COBRAProtein502 [PSHA_RS09350] or COBRAProtein503 [PSHA_RS09410].
- H+ [extracellular] + Uracil [extracellular] <-> H+ [cytosol] + Uracil [cytosol]. Uracil ion-coupled transport (EC 2.A.40.-.-), encoded by COBRAProtein504 [PSHA_RS16675].
- H+ [extracellular] + Deoxyadenosine [extracellular] <-> H+ [cytosol] + Deoxyadenosine [cytosol]. DADNt2, encoded by COBRAProtein175 [PSHA_RS15250].
- H+ [extracellular] + Acetoacetate [extracellular] <-> H+ [cytosol] + Acetoacetate [cytosol]. acetoacetate transport via proton symport, encoded by COBRAProtein266 [PSHA_RS00695].
- H+ [extracellular] + D-Mannose [extracellular] <-> H+ [cytosol] + D-Mannose [cytosol]. D-mannose transport in via proton symport, encoded by COBRAProtein525 [PSHA_RS09875].
- L-Proline [extracellular] + Na+ [extracellular] <-> L-Proline [cytosol] + Na+ [cytosol]. Na+:proline symport, encoded by COBRAProtein530 [PSHA_RS04065].
- H2O [cytosol] + ATP [cytosol] + Pb [cytosol] -> ADP [cytosol] + Phosphate [cytosol] + H+ [cytosol] + Pb [extracellular]. Lead (Pb+2) ABC transporter, encoded by COBRAProtein394 [PSHA_RS04940].
- H+ [extracellular] + Adenosine [extracellular] <-> H+ [cytosol] + Adenosine [cytosol]. ADNt2r, encoded by COBRAProtein175 [PSHA_RS15250].
- Co2+ [cytosol] <-> Co2+ [extracellular]. cobalt transport in/out via permease (no H+), encoded by COBRAProtein74 [PSHA_RS12700].
- H2O [cytosol] + ATP [cytosol] + Maltohexaose [extracellular] -> ADP [cytosol] + Phosphate [cytosol] + H+ [cytosol] + Maltohexaose [cytosol]. maltohexaose transport via ABC system, encoded by COBRAProtein395 [PSHA_RS15900].
- H2O [cytosol] + ATP [cytosol] + Maltose [extracellular] -> ADP [cytosol] + Phosphate [cytosol] + H+ [cytosol] + Maltose [cytosol]. Maltose-ABC transport (EC 3.6.3.18, 3.6.3.19, 3.A.1.1.-), encoded by COBRAProtein395 [PSHA_RS15900].
- Urea [extracellular] <-> Urea [cytosol]. Urea transport via facilitate diffusion, spontaneous (no gene).
- H2O [cytosol] + ATP [cytosol] + Vitamin B12r [extracellular] -> ADP [cytosol] + Phosphate [cytosol] + H+ [cytosol] + Vitamin B12r [cytosol]. Cobalamin uptake in via ABC transport (EC 3.6.3.33), encoded by COBRAProtein152 [PSHA_RS12635] and COBRAProtein153 [PSHA_RS12615].
- Phosphoenolpyruvate [cytosol] + Maltose [extracellular] <-> Pyruvate [cytosol] + maltose-6-phosphate [cytosol]. maltose transport via PEP:Pyr PTS, encoded by COBRAProtein395 [PSHA_RS15900].
- H+ [extracellular] + Myristic acid [extracellular] <-> H+ [cytosol] + Myristic acid [cytosol]. Tetradecanoate transport via proton symport, encoded by COBRAProtein47 [PSHA_RS11955].
- 2 H+ [cytosol] + H2 [cytosol] + Ubiquinone-8 [cytosol] -> 2 H+ [extracellular] + Ubiquinol-8 [cytosol]. hydrogenase (ubiquinone-8: 2 protons) (EC 1.18.99.1), encoded by COBRAProtein222 [PSHA_RS09970].
- Phosphate [extracellular] + H+ [extracellular] <-> Phosphate [cytosol] + H+ [cytosol]. PIt6 (EC 2.A.20.-.-), encoded by COBRAProtein320 [PSHA_RS01555].
- H+ [extracellular] + L-Tyrosine [extracellular] <-> H+ [cytosol] + L-Tyrosine [cytosol]. TYRt6 (EC 2.A.3.1.-), encoded by COBRAProtein646 [PSHA_RS10450].
- L-Phenylalanine [extracellular] + H+ [extracellular] <-> L-Phenylalanine [cytosol] + H+ [cytosol]. Phenylalanine transport (EC 2.A.3.1.-), encoded by COBRAProtein646 [PSHA_RS10450].
- H+ [extracellular] + Deoxycytidine [extracellular] <-> H+ [cytosol] + Deoxycytidine [cytosol]. Deoxycytidine ion-coupled transport, encoded by COBRAProtein175 [PSHA_RS15250].
- H2O [cytosol] + ATP [cytosol] + Spermidine [extracellular] -> ADP [cytosol] + Phosphate [cytosol] + H+ [cytosol] + Spermidine [cytosol]. Spermidine-ABC transport (EC 3.6.3.31), encoded by COBRAProtein648 [AUTOCOMPLETION].
- H+ [extracellular] + Thiamine phosphate [extracellular] <-> H+ [cytosol] + Thiamine phosphate [cytosol]. Trimetaphosphate transport in via proton symport, encoded by COBRAProtein648 [AUTOCOMPLETION].
- H2O [cytosol] + ATP [cytosol] + Ca2+ [extracellular] -> ADP [cytosol] + Phosphate [cytosol] + Ca2+ [cytosol] + H+ [cytosol]. calcium transport via ABC system (EC 3.6.3.-), encoded by COBRAProtein648 [AUTOCOMPLETION].
- H+ [extracellular] + L-Leucine [extracellular] -> H+ [cytosol] + L-Leucine [cytosol]. Leucine uptake, encoded by COBRAProtein649 [PSHA_RS06340] or COBRAProtein650 [PSHA_RS04195].
- Nitrate [extracellular] <-> Nitrate [cytosol]. Nitrate (NO3- uptake), encoded by COBRAProtein438 [PSHA_RS06900] or COBRAProtein651 [PSHA_RS13095].
- H2O [cytosol] + ATP [cytosol] + ala-L-Thr-L [extracellular] <-> ADP [cytosol] + Phosphate [cytosol] + H+ [cytosol] + ala-L-Thr-L [cytosol]. Dipeptide transport via ABC system (ala-thr) (EC 3.A.1.5.-), encoded by COBRAProtein146 [PSHA_RS12100].
- Undecaprenyl-diphospho-N-acetylmuramoyl--N-acetylglucosamine-L-ala-D-glu-meso-2-6-diaminopimeloyl-D-ala-D-ala [cytosol] -> 0.8 D-Alanine [cytosol] + Bactoprenyl diphosphate [cytosol] + 0.9208 generic peptidoglycan (mass) [extracellular]. peptidoglycan synthesis, encoded by COBRAProtein672 [GapFill].
- L-Glutamine [extracellular] + H+ [extracellular] -> L-Glutamine [cytosol] + H+ [cytosol]. Glutamine transport, encoded by COBRAProtein651 [PSHA_RS13095] or COBRAProtein713 [PSHA_RS10730].
- 2 H+ [extracellular] + L-Asparagine [extracellular] -> 2 H+ [cytosol] + L-Asparagine [cytosol]. Asparagine transport, encoded by COBRAProtein525 [PSHA_RS09875].
- Pyruvate [extracellular] + H+ [extracellular] -> Pyruvate [cytosol] + H+ [cytosol]. Pyruvate transport via proton symport, encoded by COBRAProtein714 [PSHA_RS02885].
- L-Alanine [extracellular] + H+ [extracellular] -> L-Alanine [cytosol] + H+ [cytosol]. Alanine transport, encoded by COBRAProtein651 [PSHA_RS13095] or COBRAProtein713 [PSHA_RS10730].
- H+ [extracellular] + Galactose [extracellular] -> H+ [cytosol] + Galactose [cytosol]. Galactose transport, encoded by COBRAProtein715 [PSHA_RS12555].
- H+ [extracellular] + GLCN [extracellular] -> H+ [cytosol] + GLCN [cytosol]. Gluconate transport, encoded by COBRAProtein716 [PSHA_RS17145].
- H+ [extracellular] + Neu5Ac [extracellular] -> H+ [cytosol] + Neu5Ac [cytosol]. N-acetylneuraminate transport, encoded by COBRAProtein672 [GapFill].
- H+ [extracellular] + D-Mannitol [extracellular] -> H+ [cytosol] + D-Mannitol [cytosol]. Mannitol transport via proton symport, encoded by COBRAProtein525 [PSHA_RS09875].
- L-Aspartate [extracellular] + 2 H+ [extracellular] -> L-Aspartate [cytosol] + 2 H+ [cytosol]. Aspartate transport (EC 3.6.3.21), encoded by COBRAProtein525 [PSHA_RS09875].
- L-Glutamate [extracellular] + H+ [extracellular] -> L-Glutamate [cytosol] + H+ [cytosol]. Glutamate transport, encoded by COBRAProtein525 [PSHA_RS09875].
- Fumarate [extracellular] -> Fumarate [cytosol]. Fumarate transport via proton symport (2 H), encoded by COBRAProtein723 [PSHA_RS06615].
- Mg [cytosol] <-> Mg [extracellular]. magnesium transport in/out via permease (no H+) (EC 1.A.35.-.-), encoded by COBRAProtein74 [PSHA_RS12700].
- H2O [cytosol] + ATP [cytosol] + Mg [extracellular] -> ADP [cytosol] + Phosphate [cytosol] + H+ [cytosol] + Mg [cytosol]. magnesium transport via ABC system (EC 3.6.3.2, 7.2.2.m), encoded by COBRAProtein207 [UNIVERSAL].
- 2 H+ [extracellular] + L-Malate [extracellular] + L-Lactate [cytosol] + Na+ [cytosol] <-> 2 H+ [cytosol] + L-Malate [cytosol] + L-Lactate [extracellular] + Na+ [extracellular]. malate-H+/Na+-lactate antiporter, encoded by COBRAProtein420 [PSHA_RS08215].
- L-Malate [extracellular] + Na+ [extracellular] <-> L-Malate [cytosol] + Na+ [cytosol]. Na+/malate symporter, encoded by COBRAProtein420 [PSHA_RS08215].
- H+ [cytosol] + L-Malate [cytosol] + D-Lactate [extracellular] + Na+ [extracellular] <-> H+ [extracellular] + L-Malate [extracellular] + D-Lactate [cytosol] + Na+ [cytosol]. Na+ lactate / malate H+ antiporter, encoded by COBRAProtein420 [PSHA_RS08215].
- H+ [extracellular] + L-Lactate [extracellular] <-> H+ [cytosol] + L-Lactate [cytosol]. L-lactate reversible transport via proton symport, encoded by COBRAProtein451 [PSHA_RS04770].
- H2O [cytosol] + ATP [cytosol] + Cu2+ [extracellular] -> ADP [cytosol] + Phosphate [cytosol] + Cu2+ [cytosol] + H+ [cytosol]. Copper transport via ABC system, encoded by COBRAProtein518 [PSHA_RS09060] or COBRAProtein394 [PSHA_RS04940].
- H2O [cytosol] + ATP [cytosol] + Cu2+ [cytosol] -> ADP [cytosol] + Phosphate [cytosol] + Cu2+ [extracellular] + H+ [cytosol]. Copper export via ATPase (EC 3.6.3.-, 3.6.3.4, 3.A.3.-.-), encoded by COBRAProtein518 [PSHA_RS09060] or COBRAProtein394 [PSHA_RS04940].